One subsystem of AGORA 1.03 Vibrio fluvialis 560, a genome-scale metabolic model of Vibrio fluvialis 560: 186 reactions and 187 genes (part 2 of 2).

reaction | equation | compartment | EC | gene rule | PMID
Glycyl-L-methionine transport via ABC system | ATP [cytosol] + Glycyl-L-methionine [extracellular space] + H2O [cytosol] -> ADP [cytosol] + Glycyl-L-methionine [cytosol] + H+ [cytosol] + phosphate [cytosol] | several | - | ((g.244760.CDS.294)) or ((g.244760.CDS.2705 or g.244760.CDS.703)) or ((g.244760.CDS.193)) or ((g.244760.CDS.581 or g.244760.CDS.3426)) or ((g.244760.CDS.766 or g.244760.CDS.1601 or g.244760.CDS.2549)) | -
Glycyl-L-phenylalanine transport via ABC system | ATP [cytosol] + Glycylphenylalanine [extracellular space] + H2O [cytosol] -> ADP [cytosol] + Glycylphenylalanine [cytosol] + H+ [cytosol] + phosphate [cytosol] | several | - | ((g.244760.CDS.294)) or ((g.244760.CDS.2705 or g.244760.CDS.703)) or ((g.244760.CDS.193)) or ((g.244760.CDS.3426 or g.244760.CDS.581)) or ((g.244760.CDS.766 or g.244760.CDS.2549 or g.244760.CDS.1601)) | -
Glycyl-L-proline transport via ABC system | ATP [cytosol] + Glycylproline [extracellular space] + H2O [cytosol] -> ADP [cytosol] + Glycylproline [cytosol] + H+ [cytosol] + phosphate [cytosol] | several | - | ((g.244760.CDS.294)) or ((g.244760.CDS.2705 or g.244760.CDS.703)) or ((g.244760.CDS.193)) or ((g.244760.CDS.3426 or g.244760.CDS.581)) or ((g.244760.CDS.1601 or g.244760.CDS.2549 or g.244760.CDS.766)) | -
Glycyl-L-tyrosine transport via ABC system | ATP [cytosol] + Glycyl-L-tyrosine [extracellular space] + H2O [cytosol] -> ADP [cytosol] + Glycyl-L-tyrosine [cytosol] + H+ [cytosol] + phosphate [cytosol] | several | - | ((g.244760.CDS.294)) or ((g.244760.CDS.703 or g.244760.CDS.2705)) or ((g.244760.CDS.193)) or ((g.244760.CDS.581 or g.244760.CDS.3426)) or ((g.244760.CDS.2549 or g.244760.CDS.1601 or g.244760.CDS.766)) | -
Glycine Reversible Transport via Proton Symport | Glycine [extracellular space] + H+ [extracellular space] <-> Glycine [cytosol] + H+ [cytosol] | several | - | - | -
glutathione transport | Reduced glutathione [extracellular space] -> Reduced glutathione [cytosol] | several | - | - | -
guanine transport in via proton symport | Guanine [extracellular space] + H+ [extracellular space] -> Guanine [cytosol] + H+ [cytosol] | several | - | - | -
H2O Transport via Diffusion | H2O [extracellular space] <-> H2O [cytosol] | several | - | unknown gene | -
h2s transport (diffusion) | Hydrogen sulfide [extracellular space] <-> Hydrogen sulfide [cytosol] | several | - | - | -
Hexadecanoate transport via proton symport | H+ [extracellular space] + Hexadecanoate (n-C16:0) [extracellular space] -> H+ [cytosol] + Hexadecanoate (n-C16:0) [cytosol] | several | - | g.244760.CDS.2831 or g.244760.CDS.2474 | -
Heme transport via ABC system | ATP [cytosol] + H2O [cytosol] + Protoheme [extracellular space] -> ADP [cytosol] + H+ [cytosol] + Protoheme [cytosol] + phosphate [cytosol] | several | 3.6.3.41 | - | -
Mercury (Hg+2) ABC transporter | ATP [cytosol] + H2O [cytosol] + Hg2+ [cytosol] -> ADP [cytosol] + H+ [cytosol] + Hg2+ [extracellular space] + phosphate [cytosol] | several | - | g.244760.CDS.1135 or g.244760.CDS.651 | -
Histamine transport out via proton symport | H+ [cytosol] + histamium [cytosol] -> H+ [extracellular space] + histamium [extracellular space] | several | - | - | -
L-histidine transport via ABC system | ATP [cytosol] + H2O [cytosol] + L-histidine [extracellular space] -> ADP [cytosol] + H+ [cytosol] + L-histidine [cytosol] + phosphate [cytosol] | several | 3.6.3.21 | g.244760.CDS.3465 | -
Hypoxanthine transport irreversible | Hypoxanthine [extracellular space] -> Hypoxanthine [cytosol] | several | - | g.244760.CDS.4237 | -
L-isoleucine reversible transport via proton symport | H+ [extracellular space] + L-isoleucine [extracellular space] <-> H+ [cytosol] + L-isoleucine [cytosol] | several | - | g.244760.CDS.2110 or g.244760.CDS.2756 | -
Indole-3-acetate transport in via proton symport reversible | H+ [extracellular space] + indole-3-acetate [extracellular space] <-> H+ [cytosol] + indole-3-acetate [cytosol] | several | - | - | -
Inosine Transport in via Proton Symport, Reversible | H+ [extracellular space] + Inosine [extracellular space] <-> H+ [cytosol] + Inosine [cytosol] | several | - | g.244760.CDS.2283 or g.244760.CDS.3120 or g.244760.CDS.3010 | -
L-leucine reversible transport via proton symport | H+ [extracellular space] + L-leucine [extracellular space] <-> H+ [cytosol] + L-leucine [cytosol] | several | - | g.244760.CDS.2110 or g.244760.CDS.2756 | -
L-Lactate Reversible Transport via Proton Symport | H+ [extracellular space] + (S)-lactate [extracellular space] <-> H+ [cytosol] + (S)-lactate [cytosol] | several | - | g.244760.CDS.1332 | -
maltohexaose transport via ABC system | ATP [cytosol] + H2O [cytosol] + Maltohexaose [extracellular space] -> ADP [cytosol] + H+ [cytosol] + Maltohexaose [cytosol] + phosphate [cytosol] | several | - | ((g.244760.CDS.107 or g.244760.CDS.1558)) or ((g.244760.CDS.2581)) or ((g.244760.CDS.2423)) or ((g.244760.CDS.2145)) or ((g.244760.CDS.2272)) | -
Maltotriose transport via ABC system | ATP [cytosol] + H2O [cytosol] + maltotriose [extracellular space] -> ADP [cytosol] + H+ [cytosol] + maltotriose [cytosol] + phosphate [cytosol] | several | 3.6.3 | ((g.244760.CDS.1558 or g.244760.CDS.107)) or ((g.244760.CDS.2145) and (g.244760.CDS.2272) and (g.244760.CDS.2423) and (g.244760.CDS.2581)) | -
maltose transport via ABC system | ATP [cytosol] + H2O [cytosol] + Maltose [extracellular space] -> ADP [cytosol] + H+ [cytosol] + Maltose [cytosol] + phosphate [cytosol] | several | 3.6.3.19 | ((g.244760.CDS.1558 or g.244760.CDS.107)) or ((g.244760.CDS.2145)) or ((g.244760.CDS.2272) and (g.244760.CDS.2581) and (g.244760.CDS.2423)) | -
maltose transport via PEP:Pyr PTS | Maltose [extracellular space] + Phosphoenolpyruvate [cytosol] -> Maltose 6-phosphate [cytosol] + pyruvate [cytosol] | several | - | ((g.244760.CDS.107 or g.244760.CDS.1558)) or ((g.244760.CDS.3433) and (g.244760.CDS.405) and (g.244760.CDS.316) and (g.244760.CDS.3433)) | -
L-malate reversible transport via proton symport | H+ [extracellular space] + (S)-malate(2-) [extracellular space] <-> H+ [cytosol] + (S)-malate(2-) [cytosol] | several | - | - | -
mannose transport via ABC transporter | ATP [cytosol] + H2O [cytosol] + D-Mannose [extracellular space] -> ADP [cytosol] + H+ [cytosol] + D-Mannose [cytosol] + phosphate [cytosol] | several | - | - | -
D-mannose transport via PEP:Pyr PTS | D-Mannose [extracellular space] + Phosphoenolpyruvate [cytosol] -> D-Mannose 6-phosphate [cytosol] + pyruvate [cytosol] | several | - | (g.244760.CDS.316) and (g.244760.CDS.405) | -
L-methionyl-L-alanine transport via ABC system | ATP [cytosol] + H2O [cytosol] + L-methionyl-L-alanine [extracellular space] -> ADP [cytosol] + H+ [cytosol] + L-methionyl-L-alanine [cytosol] + phosphate [cytosol] | several | - | ((g.244760.CDS.294)) or ((g.244760.CDS.703 or g.244760.CDS.2705)) or ((g.244760.CDS.193)) or ((g.244760.CDS.581 or g.244760.CDS.3426)) or ((g.244760.CDS.766 or g.244760.CDS.2549 or g.244760.CDS.1601)) | -
D-methionine transport via ABC system | ATP [cytosol] + H2O [cytosol] + D-Methionine [extracellular space] -> ADP [cytosol] + H+ [cytosol] + D-Methionine [cytosol] + phosphate [cytosol] | several | - | (g.244760.CDS.3374 or g.244760.CDS.1872) and (g.244760.CDS.1028) | -
L-methionine S-oxide transport via ABC system | ATP [cytosol] + H2O [cytosol] + L-Methionine Sulfoxide [extracellular space] -> ADP [cytosol] + H+ [cytosol] + L-Methionine Sulfoxide [cytosol] + phosphate [cytosol] | several | - | (g.244760.CDS.1028) and (g.244760.CDS.3374 or g.244760.CDS.1872) | -
L-methionine-S-oxide reductase, reversible | L-Methionine Sulfoxide + Reduced thioredoxin <-> H2O + L-methionine + Oxidized thioredoxin | cytosol | - | g.244760.CDS.3229 or g.244760.CDS.2709 or g.244760.CDS.2850 or g.244760.CDS.3979 | -
L-methionine R-oxide transport via ABC system | ATP [cytosol] + H2O [cytosol] + L-methionine-R-sulfoxide [extracellular space] -> ADP [cytosol] + H+ [cytosol] + L-methionine-R-sulfoxide [cytosol] + phosphate [cytosol] | several | - | (g.244760.CDS.1872 or g.244760.CDS.3374) and (g.244760.CDS.1028) | -
L-methionine transport via ABC system | ATP [cytosol] + H2O [cytosol] + L-methionine [extracellular space] -> ADP [cytosol] + H+ [cytosol] + L-methionine [cytosol] + phosphate [cytosol] | several | - | (g.244760.CDS.1028) and (g.244760.CDS.3374 or g.244760.CDS.1872) | -
mannitol transport via PEP:Pyr PTS | D-Mannitol [extracellular space] + Phosphoenolpyruvate [cytosol] -> D-Mannitol 1-phosphate [cytosol] + pyruvate [cytosol] | several | - | (g.244760.CDS.2227) and (g.244760.CDS.316) and (g.244760.CDS.405) and (g.244760.CDS.2227) and (g.244760.CDS.2227) | -
manganese transport in via proton symport | H+ [extracellular space] + Mn2+ [extracellular space] -> H+ [cytosol] + Mn2+ [cytosol] | several | - | g.244760.CDS.2506 | -
Nicotinic acid transport by proton symport reversible | H+ [cytosol] + Nicotinate [cytosol] <-> H+ [extracellular space] + Nicotinate [extracellular space] | several | - | - | -
Sodium Proton Antiporter (H:Na Is 1:1) | H+ [extracellular space] + Sodium [cytosol] <-> H+ [cytosol] + Sodium [extracellular space] | several | - | ((g.244760.CDS.4252)) or ((g.244760.CDS.1060 or g.244760.CDS.1229)) or ((g.244760.CDS.1060 or g.244760.CDS.1229)) | -
Transport of Ammonium ion | Ammonium [extracellular space] <-> Ammonium [cytosol] | several | - | g.244760.CDS.3114 or g.244760.CDS.2521 | -
nitrate transport via ABC system | ATP [cytosol] + H2O [cytosol] + Nitrate [extracellular space] -> ADP [cytosol] + H+ [cytosol] + Nitrate [cytosol] + phosphate [cytosol] | several | - | g.244760.CDS.2408 | -
O2 Transport (Diffusion) | O2 [extracellular space] <-> O2 [cytosol] | several | - | unknown gene | -
Octadecanoate transport via proton symport | H+ [extracellular space] + octadecanoate (n-C18:0) [extracellular space] -> H+ [cytosol] + octadecanoate (n-C18:0) [cytosol] | several | - | g.244760.CDS.2474 or g.244760.CDS.2831 | -
Lead (Pb+2) ABC transporter | ATP [cytosol] + H2O [cytosol] + Lead [cytosol] -> ADP [cytosol] + H+ [cytosol] + Lead [extracellular space] + phosphate [cytosol] | several | - | g.244760.CDS.651 or g.244760.CDS.1135 | -
L-phenylalanine reversible transport via proton symport | H+ [extracellular space] + L-phenylalanine [extracellular space] <-> H+ [cytosol] + L-phenylalanine [cytosol] | several | - | - | -
phosphate transport via ABC system | ATP [cytosol] + H2O [cytosol] + phosphate [extracellular space] -> ADP [cytosol] + H+ [cytosol] + 2 phosphate [cytosol] | several | 3.6.3.27 | (g.244760.CDS.3282 or g.244760.CDS.3388 or g.244760.CDS.927) and (g.244760.CDS.1093 or g.244760.CDS.3269 or g.244760.CDS.3669) and (g.244760.CDS.1490 or g.244760.CDS.3021 or g.244760.CDS.3096) and (g.244760.CDS.3033 or g.244760.CDS.1496 or g.244760.CDS.1269 or g.244760.CDS.3813) | -
Transport of Orthophosphate | H+ [extracellular space] + phosphate [extracellular space] <-> H+ [cytosol] + phosphate [cytosol] | several | - | g.244760.CDS.2722 | -
PIt7ir | 3 Sodium [extracellular space] + phosphate [extracellular space] -> 3 Sodium [cytosol] + phosphate [cytosol] | several | - | g.244760.CDS.2002 | -
Pantothenate sodium symporter | Sodium [extracellular space] + (R)-Pantothenate [extracellular space] -> Sodium [cytosol] + (R)-Pantothenate [cytosol] | several | - | g.244760.CDS.3808 | -
Diphosphate export via proton symport | H+ [cytosol] + Diphosphate [cytosol] -> H+ [extracellular space] + Diphosphate [extracellular space] | several | - | g.244760.CDS.2722 | -
3-phenylpropionate transport via proton symport, reversible | H+ [extracellular space] + Phenylpropanoate [extracellular space] <-> H+ [cytosol] + Phenylpropanoate [cytosol] | several | - | g.244760.CDS.2914 | -
L-proline transport via ABC system | ATP [cytosol] + H2O [cytosol] + L-proline [extracellular space] -> ADP [cytosol] + H+ [cytosol] + phosphate [cytosol] + L-proline [cytosol] | several | - | ((g.244760.CDS.1024 or g.244760.CDS.2252)) or ((g.244760.CDS.2304 or g.244760.CDS.1423)) | -
L-Proline Reversible Transport via Proton Symport | H+ [extracellular space] + L-proline [extracellular space] <-> H+ [cytosol] + L-proline [cytosol] | several | - | - | -
Na+/Proline-L Symporter | Sodium [extracellular space] + L-proline [extracellular space] -> Sodium [cytosol] + L-proline [cytosol] | several | - | g.244760.CDS.2472 | -
Putrescine-ABC transport | ATP [cytosol] + H2O [cytosol] + Putrescine [extracellular space] -> ADP [cytosol] + H+ [cytosol] + phosphate [cytosol] + Putrescine [cytosol] | several | 3.6.3.31 | (g.244760.CDS.2599 or g.244760.CDS.3604) and (g.244760.CDS.4301 or g.244760.CDS.1927 or g.244760.CDS.2824) and (g.244760.CDS.2461) and (g.244760.CDS.2368 or g.244760.CDS.3416) | -
Pyridoxamine transport via ECF transporter | ATP [cytosol] + H2O [cytosol] + Pyridoxamine [extracellular space] -> ADP [cytosol] + H+ [cytosol] + phosphate [cytosol] + Pyridoxamine [cytosol] | several | - | - | -
Pyridoxine transport via ECF transporter | ATP [cytosol] + H2O [cytosol] + Pyridoxine [extracellular space] -> ADP [cytosol] + H+ [cytosol] + phosphate [cytosol] + Pyridoxine [cytosol] | several | - | - | -
Pyridoxal transport via ECF transporter | ATP [cytosol] + H2O [cytosol] + Pyridoxal [extracellular space] -> ADP [cytosol] + H+ [cytosol] + phosphate [cytosol] + Pyridoxal [cytosol] | several | - | - | -
salicin transport via PEP:Pyr PTS | Phosphoenolpyruvate [cytosol] + Salicin [extracellular space] -> pyruvate [cytosol] + Salicin 6-phosphate [cytosol] | several | - | (g.244760.CDS.316) and (g.244760.CDS.405) | -
D sorbitol transport via PEPPyr PTS | Phosphoenolpyruvate [cytosol] + D-glucitol [extracellular space] -> pyruvate [cytosol] + D-Sorbitol 6-phosphate [cytosol] | several | - | (g.244760.CDS.316) and (g.244760.CDS.405) | -
L-serine reversible transport via proton symport | H+ [extracellular space] + L-serine [extracellular space] <-> H+ [cytosol] + L-serine [cytosol] | several | - | g.244760.CDS.525 or g.244760.CDS.4161 | -
sulfate transport in via proton symport | H+ [extracellular space] + sulfate [extracellular space] <-> H+ [cytosol] + sulfate [cytosol] | several | - | g.244760.CDS.1912 or g.244760.CDS.1751 or g.244760.CDS.1274 | -
spermidine transport via ABC system | ATP [cytosol] + H2O [cytosol] + Spermidine [extracellular space] -> ADP [cytosol] + H+ [cytosol] + phosphate [cytosol] + Spermidine [cytosol] | several | 3.6.3.31 | (g.244760.CDS.1927 or g.244760.CDS.2824 or g.244760.CDS.4301) and (g.244760.CDS.2599 or g.244760.CDS.3604) and (g.244760.CDS.3416 or g.244760.CDS.2368) and (g.244760.CDS.2461) | -
Dopamine transport out via proton symport | H+ [cytosol] + serotonin(1+) [cytosol] -> H+ [extracellular space] + serotonin(1+) [extracellular space] | several | - | - | -
Succintate transport via proton symport (3 H) | 3 H+ [extracellular space] + Succinate [extracellular space] -> 3 H+ [cytosol] + Succinate [cytosol] | several | - | (g.244760.CDS.2451) and (g.244760.CDS.38) | -
succinate transport via proton symport | H+ [extracellular space] + Succinate [extracellular space] <-> H+ [cytosol] + Succinate [cytosol] | several | - | - | -
sucrose transport via PEP:Pyr PTS | Phosphoenolpyruvate [cytosol] + Sucrose [extracellular space] -> pyruvate [cytosol] + Sucrose 6-phosphate [cytosol] | several | - | (g.244760.CDS.895) and (g.244760.CDS.316) and (g.244760.CDS.405) and (g.244760.CDS.895) | -
sulfate transport via ABC system | ATP [cytosol] + H2O [cytosol] + sulfate [extracellular space] -> ADP [cytosol] + H+ [cytosol] + phosphate [cytosol] + sulfate [cytosol] | several | 3.6.3.25 | g.244760.CDS.122 | -
taurine transport via ABC system | ATP [cytosol] + H2O [cytosol] + Taurine [extracellular space] -> ADP [cytosol] + H+ [cytosol] + phosphate [cytosol] + Taurine [cytosol] | several | 3.6.3.36 | g.244760.CDS.2408 | -
Thymidine Transport in via Proton Symport Reversible | H+ [extracellular space] + Thymidine [extracellular space] <-> H+ [cytosol] + Thymidine [cytosol] | several | - | g.244760.CDS.2283 or g.244760.CDS.3120 or g.244760.CDS.3010 | -
thiamine transport via ABC system | ATP [cytosol] + H2O [cytosol] + Thiamin [extracellular space] -> ADP [cytosol] + H+ [cytosol] + phosphate [cytosol] + Thiamin [cytosol] | several | - | (g.244760.CDS.4254) and (g.244760.CDS.3958) and (g.244760.CDS.4354) | -
L-threonine reversible transport via proton symport | H+ [extracellular space] + L-threonine [extracellular space] <-> H+ [cytosol] + L-threonine [cytosol] | several | - | - | -
trehalose transport via PEP:Pyr PTS | Phosphoenolpyruvate [cytosol] + Trehalose [extracellular space] -> pyruvate [cytosol] + alpha,alpha-Trehalose 6-phosphate [cytosol] | several | 2.7.1.69 | (g.244760.CDS.1764) and (g.244760.CDS.316) and (g.244760.CDS.405) and (g.244760.CDS.1764) | -
Tryptamine transport out via proton symport | H+ [cytosol] + tryptaminium [cytosol] -> H+ [extracellular space] + tryptaminium [extracellular space] | several | - | - | -
Tetradecanoate transport via proton symport | H+ [extracellular space] + tetradecanoate (n-C14:0) [extracellular space] -> H+ [cytosol] + tetradecanoate (n-C14:0) [cytosol] | several | - | g.244760.CDS.2831 or g.244760.CDS.2474 | -
Tyramine transport in via proton symport reversible | H+ [extracellular space] + tyraminium [extracellular space] <-> H+ [cytosol] + tyraminium [cytosol] | several | - | - | -
L-tyrosine reversible transport via proton symport | H+ [extracellular space] + L-tyrosine [extracellular space] <-> H+ [cytosol] + L-tyrosine [cytosol] | several | - | g.244760.CDS.2690 | -
uracil transport in via proton symport | H+ [extracellular space] + uracil [extracellular space] -> H+ [cytosol] + uracil [cytosol] | several | - | g.244760.CDS.9 | -
Uridine Transport in via Proton Symport Reversible | H+ [extracellular space] + Uridine [extracellular space] <-> H+ [cytosol] + Uridine [cytosol] | several | - | g.244760.CDS.3010 or g.244760.CDS.3120 or g.244760.CDS.2283 | -
L-valine reversible transport via proton symport | H+ [extracellular space] + L-valine [extracellular space] <-> H+ [cytosol] + L-valine [cytosol] | several | - | g.244760.CDS.2110 or g.244760.CDS.2756 | -
xanthine transport in via proton symport | H+ [extracellular space] + Xanthine [extracellular space] -> H+ [cytosol] + Xanthine [cytosol] | several | - | g.244760.CDS.4080 or g.244760.CDS.83 | -
Major Facilitator (Mfs) Tcdb:2.A.18.6.3 | L-glutamate(1-) [extracellular space] + Sodium [extracellular space] -> L-glutamate(1-) [cytosol] + Sodium [cytosol] | several | - | g.244760.CDS.1044 or g.244760.CDS.1485 or g.244760.CDS.3862 or g.244760.CDS.1681 or g.244760.CDS.449 | -
Major Facilitator(MFS) TCDB:2.A.1.14.6 | Chloride [extracellular space] <-> Chloride [cytosol] | several | - | unknown gene | -
cobalt transport in/out via permease (no H+) | Co2+ [cytosol] <-> Co2+ [extracellular space] | several | - | g.244760.CDS.3563 | -
Cobalt transport via ABC system | ATP [cytosol] + Co2+ [extracellular space] + H2O [cytosol] -> ADP [cytosol] + Co2+ [cytosol] + H+ [cytosol] + phosphate [cytosol] | several | - | - | -
Copper transport via ABC system | ATP [cytosol] + Cu2+ [extracellular space] + H2O [cytosol] -> ADP [cytosol] + Cu2+ [cytosol] + H+ [cytosol] + phosphate [cytosol] | several | 3.6.3.4 | g.244760.CDS.2567 or g.244760.CDS.651 or g.244760.CDS.1135 or g.244760.CDS.2449 | -
Copper export via ATPase | ATP [cytosol] + Cu2+ [cytosol] + H2O [cytosol] -> ADP [cytosol] + Cu2+ [extracellular space] + H+ [cytosol] + phosphate [cytosol] | several | 3.6.3, 3.6.3.4 | g.244760.CDS.2449 or g.244760.CDS.1135 or g.244760.CDS.651 or g.244760.CDS.2567 | -
L-lysine transport via ABC system | ATP [cytosol] + H2O [cytosol] + L-lysinium(1+) [extracellular space] -> ADP [cytosol] + H+ [cytosol] + L-lysinium(1+) [cytosol] + phosphate [cytosol] | several | 3.6.3.21 | g.244760.CDS.3774 or g.244760.CDS.3250 or g.244760.CDS.504 | -
L-lysine transport out via proton antiport reversible | H+ [extracellular space] + L-lysinium(1+) [cytosol] <-> H+ [cytosol] + L-lysinium(1+) [extracellular space] | several | - | g.244760.CDS.3014 or g.244760.CDS.2410 or g.244760.CDS.2013 or g.244760.CDS.1865 or g.244760.CDS.2059 | -
magnesium transport via ABC system | ATP [cytosol] + H2O [cytosol] + magnesium [extracellular space] -> ADP [cytosol] + H+ [cytosol] + magnesium [cytosol] + phosphate [cytosol] | several | 3.6.3.2 | unknown gene | -
magnesium transport in/out via permease (no H+) | magnesium [cytosol] <-> magnesium [extracellular space] | several | - | ((g.244760.CDS.4129)) or ((g.244760.CDS.3563)) | -
nitrite transport in via proton symport, irreversible | H+ [extracellular space] + Nitrite [extracellular space] -> H+ [cytosol] + Nitrite [cytosol] | several | - | - | -
nitrate transport in via nitrite antiport | Nitrite [cytosol] + Nitrate [extracellular space] -> Nitrite [extracellular space] + Nitrate [cytosol] | several | - | - | -
propionate transporter, irreversible | propionate [cytosol] -> propionate [extracellular space] | several | - | - | -
propionate transport in via proton symport irreversible | H+ [extracellular space] + propionate [extracellular space] -> H+ [cytosol] + propionate [cytosol] | several | - | - | -
Propionate transport via proton symport reversible | H+ [cytosol] + propionate [cytosol] <-> H+ [extracellular space] + propionate [extracellular space] | several | - | - | -
D-ribose transport out via ABC system | ATP [cytosol] + H2O [cytosol] + D-ribose [cytosol] -> ADP [cytosol] + H+ [cytosol] + phosphate [cytosol] + D-ribose [extracellular space] | several | - | (g.244760.CDS.3353) and (g.244760.CDS.2926) and (g.244760.CDS.3828) and (g.244760.CDS.3704) | -
D-ribose transport via ABC system | ATP [cytosol] + H2O [cytosol] + D-ribose [extracellular space] -> ADP [cytosol] + H+ [cytosol] + phosphate [cytosol] + D-ribose [cytosol] | several | 3.6.3.17 | (g.244760.CDS.3704) and (g.244760.CDS.2926) and (g.244760.CDS.3828) and (g.244760.CDS.3353) | -

Subsystem: Transport, extracellular